Lahtvee2016 - Automatically generated model for S. cerevisiae - etoh60_3 (BioModels MODEL1511100008): Proline biosynthesis
Organism: Saccharomyces cerevisiae
7 reactions.

1. Glutamate 5-kinase, EC 2.7.2.11
   ATP + L-glutamate => ADP + D-alpha-glutamyl phosphate  (cytosol)

2. Gamma-glutamyl phosphate reductase, EC 1.2.1.41
   NADH + D-alpha-glutamyl phosphate => NAD(+) + L-glutamate 5-semialdehyde + phosphate  (cytosol)

3. Spontaneous conversion
   L-glutamate 5-semialdehyde <=> (S)-1-pyrroline-5-carboxylate + H2O  (cytosol)

4. Pyrroline-5-carboxylate reductase, EC 1.5.1.2
   NADPH + (S)-1-pyrroline-5-carboxylate => NADP(+) + L-proline  (cytosol)

5. Gamma-glutamyl phosphate reductase, EC 1.2.1.41
   NADPH + D-alpha-glutamyl phosphate => NADP(+) + L-glutamate 5-semialdehyde + phosphate  (cytosol)

6. Proline oxidase, mitochondrial, EC 1.5.99.8
   NAD(+) + L-proline => NADH + (S)-1-pyrroline-5-carboxylate  (mitochondria)

7. Spontaneous conversion
   L-glutamate 5-semialdehyde <=> (S)-1-pyrroline-5-carboxylate + H2O  (mitochondria)